De Novo Triacylglycerol Biosynthesis TG(i-20:0/14:0/14:0) (SMP0039927, PW040831)

Organism: Homo sapiens
Category: Metabolic

Reactions and transport
1. NADH + Dihydroxyacetone phosphate + Hydrogen Ion => NAD + Glycerol 3-phosphate; enzyme: Glycerol-3-phosphate dehydrogenase [NAD(+)], cytoplasmic (GPD1)
2. Isoeicosanoyl-CoA + Glycerol 3-phosphate => Coenzyme A + LPA(i-20:0/0:0); enzyme: Glycerol-3-phosphate acyltransferase 1, mitochondrial (GPAM)
3. LPA(i-20:0/0:0) + Tetradecanoyl-CoA => Coenzyme A + PA(i-20:0/14:0); enzyme: 1-acyl-sn-glycerol-3-phosphate acyltransferase alpha (AGPAT1)
4. Water + PA(i-20:0/14:0) => DG(i-20:0/14:0/0:0) + Phosphate; enzyme: Phosphatidate phosphatase LPIN1 (LPIN1)
5. DG(i-20:0/14:0/0:0) + Tetradecanoyl-CoA => Coenzyme A + TG(i-20:0/14:0/14:0); enzyme: Diacylglycerol O-acyltransferase 1 (DGAT1)

Linked pathways
Glycolysis via Dihydroxyacetone phosphate

Proteins
Glycerol-3-phosphate acyltransferase 1, mitochondrial (GPAM, Q9HCL2); Glycerol-3-phosphate dehydrogenase [NAD(+)], cytoplasmic (GPD1, P21695); 1-acyl-sn-glycerol-3-phosphate acyltransferase alpha (AGPAT1, Q99943); Diacylglycerol O-acyltransferase 1 (DGAT1, O75907); Phosphatidate phosphatase LPIN1 (LPIN1, Q14693)

Metabolites
Coenzyme A; DG(i-20:0/14:0/0:0); Dihydroxyacetone phosphate; Glycerol 3-phosphate; Hydrogen Ion; Isoeicosanoyl-CoA; LPA(i-20:0/0:0); NAD; NADH; PA(i-20:0/14:0); Phosphate; TG(i-20:0/14:0/14:0); Tetradecanoyl-CoA; Water

Description
A triglyceride (TG, triacylglycerol, TAG, or triacylglyceride) is an ester derived from glycerol and three fatty acids. Triglycerides are the main constituents of body fat in humans and other animals, as well as vegetable fat. They are also present in the blood to enable the bidirectional transference of adipose fat and blood glucose from the liver, and are a major component of human skin oils. (Wikipedia) De novo biosynthesis of triglycerides is also known as the phosphatidic acid pathway, and it is mainly associated with the liver and adipose tissue. All membrane-localized enzymes are coloured dark green in the image. First, dihydroxyacetone phosphate (or glycerone phosphate) from glycolysis is used by the cytosolic enzyme glycerol-3-phosphate dehydrogenase [NAD(+)] to synthesize sn-glycerol 3-phosphate. Second, the mitochondrial outer membrane enzyme glycerol-3-phosphate acyltransferase esterifies an acyl-group to the sn-1 position of sn-glycerol 3-phosphate to form 1-acyl-sn-glycerol 3-phosphate (lysophosphatidic acid or LPA). The next three steps are localized to the endoplasmic reticulum membrane. The enzyme 1-acyl-sn-glycerol-3-phosphate acyltransferase converts LPA into phosphatidic acid (1,2-diacyl-sn-glycerol 3-phosphate) by esterifying an acyl-group to the sn-2 position of the glycerol backbone. Next, magnesium-dependent phosphatidate phosphatase catalyzes the conversion of phosphatidic acid into diacylglycerol. Last, the enzyme diacylglycerol O-acyltransferase synthesizes triacylglycerol from diacylglycerol and a fatty acyl-CoA.

References
PMID 18238778, PMID 21873652, PMID 16214399, PMID 8944226, PMID 24549054, PMID 7772607, PMID 14702039, PMID 17974005